One subsystem of Path2Models BMID000000141292, a genome-scale metabolic model of Corynebacterium diphtheriae (strain PW8): 16 reactions and 26 genes.
The model assigns no subsystems; reactions are grouped by the KEGG pathway of their KEGG reaction, so a group may be only a fragment of its pathway. Arrows are two-way because the pipeline did not curate directions.

1. ATP:L-aspartate 4-phosphotransferase, EC 2.7.2.4
   ATP + L-aspartate(1-) <=> 4-phosphonato-L-aspartic acid(2-) + ADP  (intracellular)
   Genes: CDPW8_0292 or MetaCyc_GHZP_296_MONOMER
   KEGG R00480

2. L-Aspartate-4-semialdehyde:NADP+ oxidoreductase (phosphorylating), EC 1.2.1.11
   H(+) + 4-phosphonato-L-aspartic acid(2-) + NADPH <=> L-aspartate 4-semialdehyde + NADP(+) + phosphate  (intracellular)
   Genes: CDPW8_0293 or MetaCyc_GHZP_297_MONOMER
   KEGG R02291

3. L-Homoserine:NAD+ oxidoreductase, EC 1.1.1.3
   H(+) + NADH(2-) + L-aspartate 4-semialdehyde <=> L-homoserine zwitterion + NAD(+)  (intracellular)
   Genes: CDPW8_1010
   KEGG R01773

4. L-homoserine:NADP+ oxidoreductase, EC 1.1.1.3
   H(+) + L-aspartate 4-semialdehyde + NADPH <=> L-homoserine zwitterion + NADP(+)  (intracellular)
   Genes: CDPW8_1010 or MetaCyc_GHZP_1025_MONOMER
   KEGG R01775

5. 2,3,4,5-Tetrahydrodipicolinate:NADP+ oxidoreductase, EC 1.3.1.26
   H(+) + NADPH + (S)-2,3-dihydrodipicolinate <=> (S)-2,3,4,5-tetrahydrodipicolinate(2-) + NADP(+)  (intracellular)
   Genes: CDPW8_1457
   KEGG R04199

6. 2,3,4,5-Tetrahydrodipicolinate:NAD+ oxidoreductase, EC 1.3.1.26
   H(+) + NADH(2-) + (S)-2,3-dihydrodipicolinate <=> (S)-2,3,4,5-tetrahydrodipicolinate(2-) + NAD(+)  (intracellular)
   Genes: CDPW8_1457
   KEGG R04198

7. Succinyl-CoA:2,3,4,5-tetrahydropyridine-2,6-dicarboxylate N-succinyltransferase, EC 2.3.1.117
   H2O + (S)-2,3,4,5-tetrahydrodipicolinate(2-) + succinyl-CoA(5-) <=> CoA + L-2-succinylamino-6-oxoheptanedioate(3-)  (intracellular)
   Genes: CDPW8_0943 or CDPW8_0945
   KEGG R04365

8. N-Succinyl-L-2,6-diaminoheptanedioate:2-oxoglutarate amino-transferase, EC 2.6.1.17
   L-2-succinylamino-6-oxoheptanedioate(3-) + L-glutamate <=> N-(3-carboxylatopropionyl)-LL-2,6-diaminopimelate(2-) + 2-oxoglutarate  (intracellular)
   Genes: CDPW8_0764 or MetaCyc_GHZP_952_MONOMER
   KEGG R04475

9. N-Succinyl-LL-2,6-diaminoheptanedioate amidohydrolase, EC 3.5.1.18
   succinate(2-) + (2S,6S)-2,6-diaminopimelic acid dizwitterion <=> N-(3-carboxylatopropionyl)-LL-2,6-diaminopimelate(2-) + H2O  (intracellular)
   Genes: CDPW8_0946 or MetaCyc_GHZP_960_MONOMER
   KEGG R02734

10. R04336, EC 3.5.99.-
   H(+) + H2O + (S)-2,3,4,5-tetrahydrodipicolinate(2-) <=> (S)-2-amino-6-oxopimelate  (intracellular)
   KEGG R04336

11. L-aspartate-4-semialdehyde hydro-lyase [adding pyruvate and cyclizing; (2S,4S)-4-hydroxy-2,3,4,5-tetrahydrodipicolinate-forming], EC 4.3.3.-, 4.3.3.7
   pyruvate + L-aspartate 4-semialdehyde <=> H(+) + H2O + (4S)-4-hydroxy-2,3,4,5-tetrahydro-(2S)-dipicolinate  (intracellular)
   Genes: CDPW8_0512 or CDPW8_1455 or MetaCyc_GHZP_1484_MONOMER or MetaCyc_GHZP_1841_MONOMER
   KEGG R10147

12. UDP-N-acetylmuramoyl-L-alanyl-D-glutamyl-meso-2,6-diaminoheptanedioate:D-alanyl-D-alanine ligase(ADP-forming), EC 6.3.2.10, 6.3.2.15
   H(+) + UDP-N-acetylmuramoyl-L-alanyl-D-glutamyl-6-carboxy-L-lysyl-D-alanyl-D-alanine + ADP + phosphate <=> UDP-N-acetylmuramoyl-L-alanyl-D-gamma-glutamyl-meso-2,6-diaminoheptanedioate(4-) + ATP + D-alanyl-D-alanine  (intracellular)
   Genes: CDPW8_1590 or MetaCyc_GHZP_1619_MONOMER
   KEGG R04617

13. UDP-N-acetylmuramoyl-L-alanyl-D-glutamate:(L)-meso-2,6-diaminoheptanedioate gamma-ligase (ADP-forming), EC 6.3.2.13
   H(+) + UDP-N-acetylmuramoyl-L-alanyl-D-gamma-glutamyl-meso-2,6-diaminoheptanedioate(4-) + ADP + phosphate <=> ATP + meso-2,6-diaminopimelic acid dizwitterion + UDP-N-acetylmuramoyl-L-alanyl-D-glutamate(4-)  (intracellular)
   Genes: CDPW8_1591 or MetaCyc_GHZP_1620_MONOMER
   KEGG R02788

14. LL-2,6-Diaminoheptanedioate 2-epimerase, EC 5.1.1.7
   (2S,6S)-2,6-diaminopimelic acid dizwitterion <=> meso-2,6-diaminopimelic acid dizwitterion  (intracellular)
   Genes: CDPW8_1433 or MetaCyc_GHZP_1462_MONOMER
   KEGG R02735

15. meso-2,6-diaminoheptanedioate carboxy-lyase (L-lysine-forming), EC 4.1.1.20
   H(+) + meso-2,6-diaminopimelic acid dizwitterion <=> CO(2) + L-lysinium(1+)  (intracellular)
   Genes: CDPW8_1009 or MetaCyc_GHZP_1024_MONOMER
   KEGG R00451

16. 2-Hydroxybutane-1,2,4-tricarboxylate hydro-lyase, EC 4.2.1.114, 4.2.1.36, 4.2.1.79
   H2O + but-1-ene-1,2,4-tricarboxylate <=> (2R)-homocitrate  (intracellular)
   Genes: CDPW8_1261
   KEGG R03444

Genes: CDPW8_0292, MetaCyc_GHZP_296_MONOMER, CDPW8_0293, MetaCyc_GHZP_297_MONOMER, CDPW8_1010, MetaCyc_GHZP_1025_MONOMER, CDPW8_1590, MetaCyc_GHZP_1619_MONOMER, CDPW8_0512, CDPW8_1455, MetaCyc_GHZP_1484_MONOMER, MetaCyc_GHZP_1841_MONOMER, CDPW8_1457, CDPW8_0943, CDPW8_0945, CDPW8_0764, MetaCyc_GHZP_952_MONOMER, CDPW8_0946, MetaCyc_GHZP_960_MONOMER, CDPW8_1433, MetaCyc_GHZP_1462_MONOMER, CDPW8_1009, MetaCyc_GHZP_1024_MONOMER, CDPW8_1591, MetaCyc_GHZP_1620_MONOMER, CDPW8_1261

Subsystem: Lysine biosynthesis